Pyruvate metabolism in Mesomycoplasma flocculare ATCC 27399
Subsystem of KBase model GCF_000815065.1, a genome-scale metabolic model of Mesomycoplasma flocculare ATCC 27399. It holds 4 reactions and 2 genes.
The model file names no subsystems; reactions are grouped by the subsystem or pathway that their identifiers have in BiGG, VMH, KEGG or MetaCyc, so a group may be only a fragment of its pathway.

- 2 Cytochrome c3+ + L-Lactate ⇌ Pyruvate + 2 H+ + 2 Cytochrome c2+ in the cytosol. (S)-Lactate:ferricytochrome-c 2-oxidoreductase (EC 1.1.2.3), encoded by MYF_RS01060 and MYF_RS02060.
- H2O + 1.5 O2 + Phosphate + Pyruvate + H+ → CO2 + 2 H2O2 + Acetylphosphate in the cytosol. Pyruvate Oxidase (2), no gene assigned.
- FAD + H+ + L-Malate → Oxaloacetate + FADH2 in the cytosol. (S)-Malate:(acceptor) oxidoreductase (EC 1.1.5.4), no gene assigned.
- H2O + CO2 + Phosphoenolpyruvate → Phosphate + Oxaloacetate + H+ in the cytosol. phosphate:oxaloacetate carboxy-lyase (adding phosphate;phosphoenolpyruvate-forming) (EC 4.1.1.31), no gene assigned.

Genes: MYF_RS01060, MYF_RS02060